One subsystem of SRR9219895.asm1 (Gibbons-Lab/2021_microbiome_course_data), a genome-scale metabolic model of an organism or community that the file does not name: 3 reactions and 1 gene.
The model file names no subsystems; reactions are grouped by the subsystem or pathway that their identifiers have in BiGG, VMH, KEGG or MetaCyc, so a group may be only a fragment of its pathway.

- H2O [cytosol] + 4 UDPglucose [cytosol] → Cellulose (n=4 repeating units) [periplasm] + 4 H+ [cytosol] + 4 UDP [cytosol]. Cellulose synthase  UDP forming, no gene assigned.
- Cellulose (n=4 repeating units) + H2O → 2 Cellobiose in the periplasm. Endo 1 4 D glucanase cellolose, no gene assigned.
- Cellobiose + H2O → 2 D-Glucose in the periplasm. Beta glucosidase  periplasmic, encoded by k141_45_7.

Subsystem: Cell Envelope Biosynthesis, Cellulose Metabolism